One subsystem of Path2Models BMID000000140909, a genome-scale metabolic model of Pseudomonas aeruginosa (strain ATCC 15692 / PAO1 / 1C / PRS 101 / LMG 12228): 3 reactions and 3 genes.
The model assigns no subsystems; reactions are grouped by the KEGG pathway of their KEGG reaction, so a group may be only a fragment of its pathway. Arrows are two-way because the pipeline did not curate directions.

reaction | equation | compartment | EC | gene rule | PMID
1-Acyl-glycerone-3-phosphate:long-chain-alcohol O-3-phospho-2-oxopropanyltransferase | 1-acylglycerone 3-phosphate + fatty alcohol ⇌ Long-chain acid anion + O-alkylglycerone phosphate | intracellular | 2.5.1.26 | PA3026 | -
Plasmenylethanolamine ethanolamine phosphohydrolase | H(+) + phosphoethanolamine + 1-O-(alk-1-enyl)-2-O-acylglycerol ⇌ 1-(alk-1-enyl)-2-acyl-sn-glycero-3-phosphoethanolamine + H2O | intracellular | 3.1.4.3 | plcH or plcN | -
R07384 | H(+) + 1-(alk-1-enyl)-2-acyl-sn-glycero-3-phosphoethanolamine + CMP ⇌ 1-O-(alk-1-enyl)-2-O-acylglycerol + CDP-ethanolamine(1-) | intracellular | 2.7.8.1 | plcH or plcN | -

Genes: PA3026, plcH, plcN

Subsystem: Ether lipid metabolism